Pathway: Pyruvate metabolism - Streptococcus agalactiae ILRI112
KEGG pathway sagr00620
Organism: Streptococcus agalactiae ILRI112 (Prokaryotes > Bacteria > Bacilli > Streptococcus)
Derived from the reference map by orthology, which does not show that the pathway is active here.
Class: Metabolism > Carbohydrate metabolism

Pyruvate oxidation, pyruvate => acetyl-CoA (module M00307, complete in this genome):
1) Pyruvate + Thiamin diphosphate => 2-(alpha-Hydroxyethyl)thiamine diphosphate. Pyruvate + Thiamin diphosphate <=> 2-(alpha-Hydroxyethyl)thiamine diphosphate + CO2 (R00014, EC 1.2.4.1). Catalysed by pyruvate dehydrogenase E1 component subunit alpha: SAIL_10220; pyruvate dehydrogenase E1 component subunit beta: SAIL_10230.
2) 2-(alpha-Hydroxyethyl)thiamine diphosphate + Enzyme N6-(lipoyl)lysine <=> [Dihydrolipoyllysine-residue acetyltransferase] S-acetyldihydrolipoyllysine + Thiamin diphosphate (R03270, EC 1.2.4.1). Catalysed by pyruvate dehydrogenase E1 component subunit alpha: SAIL_10220; pyruvate dehydrogenase E1 component subunit beta: SAIL_10230.
3) [Dihydrolipoyllysine-residue acetyltransferase] S-acetyldihydrolipoyllysine <=> Acetyl-CoA + Enzyme N6-(dihydrolipoyl)lysine. Acetyl-CoA + Enzyme N6-(dihydrolipoyl)lysine <=> CoA + [Dihydrolipoyllysine-residue acetyltransferase] S-acetyldihydrolipoyllysine (R02569, EC 2.3.1.12). Catalysed by pyruvate dehydrogenase E2 component (dihydrolipoyllysine-residue acetyltransferase): SAIL_10240.
* Alternative to steps 1-3: Pyruvate => Acetyl-CoA. Pyruvate + CoA + NAD+ <=> Acetyl-CoA + CO2 + NADH + H+ (R00209, EC 1.2.1.104). Catalysed by pyruvate dehydrogenase E1 component subunit alpha: SAIL_10220; pyruvate dehydrogenase E1 component subunit beta: SAIL_10230; dihydrolipoyl dehydrogenase: SAIL_10250; pyruvate dehydrogenase E2 component (dihydrolipoyllysine-residue acetyltransferase): SAIL_10240.
4) Enzyme N6-(dihydrolipoyl)lysine <=> Enzyme N6-(lipoyl)lysine. Enzyme N6-(dihydrolipoyl)lysine + NAD+ <=> Enzyme N6-(lipoyl)lysine + NADH + H+ (R07618, EC 1.8.1.4). Catalysed by dihydrolipoyl dehydrogenase: SAIL_10250.

Phosphate acetyltransferase-acetate kinase pathway, acetyl-CoA => acetate (module M00579, complete in this genome):
1) Acetyl-CoA <=> Acetyl phosphate. Acetyl-CoA + Orthophosphate <=> CoA + Acetyl phosphate (R00230, EC 2.3.1.8). Catalysed by phosphate acetyltransferase: SAIL_12040.
2) Acetyl phosphate <=> Acetate. ATP + Acetate <=> ADP + Acetyl phosphate (R00315, EC 2.7.2.1). Catalysed by acetate kinase: SAIL_2370.

C4-dicarboxylic acid cycle, NADP - malic enzyme type (module M00172, partly present):
1) Phosphoenolpyruvate => Oxaloacetate. Orthophosphate + Oxaloacetate <=> H2O + Phosphoenolpyruvate + CO2 (R00345, EC 4.1.1.31). Catalysed by phosphoenolpyruvate carboxylase: SAIL_9040.
2) Oxaloacetate <=> (S)-Malate. Reaction R00343. No gene is listed for this step.
3) (S)-Malate <=> Pyruvate + CO2. Reaction R00216. No gene is listed for this step.
4) Pyruvate <=> Phosphoenolpyruvate. ATP + Pyruvate + Orthophosphate <=> AMP + Phosphoenolpyruvate + Diphosphate (R00206, EC 2.7.9.1). Catalysed by pyruvate, orthophosphate dikinase: SAIL_17240.

Further reactions:
* Phosphoenolpyruvate => Pyruvate. ATP + Pyruvate <=> ADP + Phosphoenolpyruvate (R00200, EC 2.7.1.40). Catalysed by pyruvate kinase: SAIL_10600.
* Acetyl phosphate => Acetate. Acetyl phosphate + H2O <=> Acetate + Orthophosphate (R00317, EC 3.6.1.7). Catalysed by acylphosphatase: SAIL_16600.
* Acetyl-CoA + Formate <=> Pyruvate. Acetyl-CoA + Formate <=> CoA + Pyruvate (R00212, EC 2.3.1.54). Catalysed by formate C-acetyltransferase: SAIL_17850.
* Acetyl-CoA => Acetoacetyl-CoA. 2 Acetyl-CoA <=> CoA + Acetoacetyl-CoA (R00238, EC 2.3.1.9). Catalysed by acetyl-CoA C-acetyltransferase: SAIL_5830.
* (S)-Malate <=> Pyruvate. (S)-Malate + NAD+ <=> Pyruvate + CO2 + NADH + H+ (R00214, EC 1.1.1.38). Catalysed by malate dehydrogenase (oxaloacetate-decarboxylating): SAIL_19370.
* Acetyl-CoA => Malonyl-CoA. ATP + Acetyl-CoA + HCO3- <=> ADP + Orthophosphate + Malonyl-CoA (R00742, EC 6.4.1.2). Catalysed by acetyl-CoA carboxylase, biotin carboxylase subunit: SAIL_4310; acetyl-CoA carboxylase carboxyl transferase subunit alpha: SAIL_4330; acetyl-CoA carboxylase carboxyl transferase subunit beta: SAIL_4320; acetyl-CoA carboxylase biotin carboxyl carrier protein: SAIL_4290.
* (R)-Lactate <=> Pyruvate. (R)-Lactate + NAD+ <=> Pyruvate + NADH + H+ (R00704, EC 1.1.1.28). Catalysed by D-lactate dehydrogenase: SAIL_8390.
* Phosphoenolpyruvate => Pyruvate. Nucleoside triphosphate + Pyruvate <=> NDP + Phosphoenolpyruvate (R02320, EC 2.7.1.40). Catalysed by pyruvate kinase: SAIL_10600.
* (S)-Lactate <=> Pyruvate. (S)-Lactate + NAD+ <=> Pyruvate + NADH + H+ (R00703, EC 1.1.1.27). Catalysed by L-lactate dehydrogenase: SAIL_10770, SAIL_1900.
* Acetaldehyde <=> Acetyl-CoA. Acetaldehyde + CoA + NAD+ <=> Acetyl-CoA + NADH + H+ (R00228, EC 1.2.1.10). Catalysed by acetaldehyde dehydrogenase / alcohol dehydrogenase: Alcohol dehydrogenase (SAIL_900).
* Ethanol <=> Acetaldehyde. Ethanol + NAD+ <=> Acetaldehyde + NADH + H+ (R00754, EC 1.1.1.1). Catalysed by acetaldehyde dehydrogenase / alcohol dehydrogenase: Alcohol dehydrogenase; alcohol dehydrogenase, propanol-preferring: SAIL_910.
* (R)-S-Lactoylglutathione => (R)-Lactate. (R)-S-Lactoylglutathione + H2O <=> Glutathione + (R)-Lactate (R01736, EC 3.1.2.6). Catalysed by hydroxyacylglutathione hydrolase: SAIL_6410.
* (R)-S-Lactoylglutathione <=> Methylglyoxal. (R)-S-Lactoylglutathione <=> Glutathione + Methylglyoxal (R02530, EC 4.4.1.5). Catalysed by lactoylglutathione lyase: SAIL_15390, SAIL_15980.

Compounds on the reference map, across all species:
Pyruvate; Acetyl-CoA; Acetate; Oxaloacetate; Succinate; Formate; Thiamin diphosphate; Phosphoenolpyruvate; Malonyl-CoA; Acetaldehyde; Fumarate; (S)-Malate; (S)-Lactate; Acetyl phosphate; (R)-Lactate; Acetoacetyl-CoA; (S)-Lactaldehyde; Ethanol; Methylglyoxal; (R)-Lactaldehyde; (R)-2-Hydroxybutane-1,2,4-tricarboxylate; (R)-2-Ethylmalate; alpha-Isopropylmalate; Acetylenedicarboxylate; (R)-S-Lactoylglutathione; 2-Hydroxyethylenedicarboxylate; 2-(alpha-Hydroxyethyl)thiamine diphosphate; Acetyl adenylate; 2-Propylmalate; Enzyme N6-(lipoyl)lysine; Enzyme N6-(dihydrolipoyl)lysine; [Dihydrolipoyllysine-residue acetyltransferase] S-acetyldihydrolipoyllysine

Modules complete in this genome:
* Phosphate acetyltransferase-acetate kinase pathway, acetyl-CoA => acetate (M00579)
* Pyruvate oxidation, pyruvate => acetyl-CoA (M00307)

Related pathways:
* Glycolysis / Gluconeogenesis; Citrate cycle (TCA cycle); Fatty acid biosynthesis; Alanine, aspartate and glutamate metabolism; Glycine, serine and threonine metabolism; Valine, leucine and isoleucine biosynthesis; Lysine biosynthesis; Glyoxylate and dicarboxylate metabolism; Propanoate metabolism; Butanoate metabolism; Nicotinate and nicotinamide metabolism
